Folate metabolism in Lactobacillus buchneri ATCC 11577
Subsystem of AGORA 1.03 Lactobacillus buchneri ATCC 11577, a genome-scale metabolic model of Lactobacillus buchneri ATCC 11577. It holds 19 reactions and 10 genes.

- Dihydroneopterin → 2-Amino-4-hydroxy-6-hydroxymethyl-7,8-dihydropteridine + glycolaldehyde in the cytosol. dihydroneopterin aldolase, encoded by 525318.3.peg.2133.
- 2-Amino-4-hydroxy-6-hydroxymethyl-7,8-dihydropteridine + 4-Aminobenzoate → Dihydropteroate + H2O in the cytosol. dihydropteroate synthase, encoded by 525318.3.peg.2136.
- ATP + Dihydropteroate + L-glutamate(1-) → ADP + 7,8-Dihydrofolate + H+ + phosphate in the cytosol. dihydrofolate synthase (EC 6.3.2.12, 6.3.2.17), encoded by 525318.3.peg.1875 or 525318.3.peg.2135.
- 7,8-Dihydrofolate + NADP+ ⇌ Folate + NADPH in the cytosol. dihydrofolate reductase, encoded by 525318.3.peg.2089.
- 7,8-Dihydrofolate + H+ + NADPH ⇌ NADP+ + 5,6,7,8-Tetrahydrofolate in the cytosol. Dihydrofolate Reductase (EC 1.5.1.3), encoded by 525318.3.peg.2089.
- ATP + L-glutamate(1-) + 5,6,7,8-Tetrahydrofolate → ADP + H+ + phosphate + Tetrahydrofolyl-[Glu](2) in the cytosol. TetrahydrofolateL-glutamate gamma-ligase (ADP-forming) (EC 6.3.2.17), encoded by 525318.3.peg.1875 or 525318.3.peg.2135.
- ATP + Formate + 5,6,7,8-Tetrahydrofolate → 10-Formyltetrahydrofolate + ADP + phosphate in the cytosol. Formate-Tetrahydrofolate Ligase, encoded by 525318.3.peg.2122.
- 10-Formyltetrahydrofolate + ATP + 4 L-glutamate(1-) → 10-formyltetrahydrofolate-[Glu](5) + ADP + 3 H2O + H+ + phosphate in the cytosol. Folylpolyglutamate Synthetase (10Fthf), encoded by 525318.3.peg.1875 or 525318.3.peg.2135.
- H2O + 5,10-Methenyltetrahydrofolate ⇌ 10-Formyltetrahydrofolate + H+ in the cytosol. Methenyltetrahydrofolate Cyclohydrolase (EC 1.5.1.15, 3.5.4.9), encoded by 525318.3.peg.2122 or 525318.3.peg.2243.
- 2-Amino-4-hydroxy-6-hydroxymethyl-7,8-dihydropteridine + ATP → 2-Amino-4-hydroxy-6-hydroxymethyl-7,8-dihydropteridine diphosphate + AMP + H+ in the cytosol. 2-amino-4-hydroxy-6-hydroxymethyldihydropteridine diphosphokinase, encoded by 525318.3.peg.2134.
- 2-Amino-4-hydroxy-6-hydroxymethyl-7,8-dihydropteridine diphosphate + 4-Aminobenzoate → Dihydropteroate + Diphosphate in the cytosol. dihydropteroate synthase (EC 2.5.1.15), encoded by 525318.3.peg.2136.
- 5-formyltetrahydrofolate(2-) + ATP → ADP + 5,10-Methenyltetrahydrofolate + phosphate in the cytosol. 5-Formethyltetrahydrofolate Cyclo-Ligase (EC 6.3.3.2), encoded by 525318.3.peg.2263.
- 5,10-Methylenetetrahydrofolate + NADP+ ⇌ 5,10-Methenyltetrahydrofolate + NADPH in the cytosol. Methylenetetrahydrofolate Dehydrogenase (NADP) (EC 1.5.1.5), encoded by 525318.3.peg.2243.
- 5-Methyltetrahydrofolate + NADP+ ⇌ 2 H+ + 5,10-Methylenetetrahydrofolate + NADPH in the cytosol. methylenetetrahydrofolate reductase NADPH2, encoded by 525318.3.peg.101.
- 5-Methyltetrahydrofolate + NAD+ ⇌ 2 H+ + 5,10-Methylenetetrahydrofolate + NADH in the cytosol. 5-Methyltetrahydrofolate:NAD+ Oxidoreductase / Ec:1.5.1.20, encoded by 525318.3.peg.101.
- GTP + H2O → Formamidopyrimidine nucleoside triphosphate in the cytosol. GTP 7, 8-8, 9-Dihydrolase (EC 3.5.4.16), encoded by 525318.3.peg.2134.
- Formamidopyrimidine nucleoside triphosphate + H2O → 2,5-Diaminopyrimidine nucleoside triphosphate + Formate + H+ in the cytosol. Formamidopyrimidine Nucleoside Triphosphate 7, 8-8, 9-Dihydrolase (EC 3.5.4.16), encoded by 525318.3.peg.2134.
- 2,5-Diaminopyrimidine nucleoside triphosphate → 2,5-Diamino-6-(5-triphosphoryl-3,4-trihydroxy-2-oxopentyl)- amino-4-oxopyrimidine in the cytosol. GTP 7, 8-8, 9-Dihydrolase (EC 3.5.4.16), encoded by 525318.3.peg.2134.
- 7,8-dihydroneopterin 3-triphosphate(4-) + H2O → 2,5-Diamino-6-(5-triphosphoryl-3,4-trihydroxy-2-oxopentyl)- amino-4-oxopyrimidine in the cytosol. 2-Amino-4-Hydroxy-6- (Erythro-1, 2, 3-Trihydroxypropyl) Dihydropteridine Triphosphate 7, 8-8, 9-Dihydrolase (EC 3.5.4.16), encoded by 525318.3.peg.2134.

Genes: 525318.3.peg.2089, 525318.3.peg.1875, 525318.3.peg.2135, 525318.3.peg.2133, 525318.3.peg.2136, 525318.3.peg.2263, 525318.3.peg.2122, 525318.3.peg.2134, 525318.3.peg.101, 525318.3.peg.2243